Published model AraGEM: Drug metabolism - other enzymes
Organism: Arabidopsis thaliana
12 reactions and 12 genes.
The model file names no subsystems; reactions are grouped by the subsystem or pathway that their identifiers have in BiGG, VMH, KEGG or MetaCyc, so a group may be only a fragment of its pathway.

1. CDA1 (CYTIDINE DEAMINASE 1) (R08221_c)
   5'-Deoxy-5-fluorocytidine + H2O_c -> 5'-Deoxy-5-fluorouridine + NH3_c  (cytosol)
   Genes: CDA1

2. dihydropyrimidinase / DHPase / dihydropyrimidine amidohydrolase / hydantoinase (PYD2) (R08227_c)
   5,6-Dihydro-5-fluorouracil + H2O_c -> alpha-Fluoro-beta-ureidopropionic acid  (cytosol)
   Genes: PYD2

3. BETA-UP (BETA-UREIDOPROPIONASE); beta-ureidopropionase (R08228_c)
   H2O_c + alpha-Fluoro-beta-ureidopropionic acid -> CO2_c + NH3_c + alpha-Fluoro-beta-alanine  (cytosol)
   Genes: BETA-UP

4. uridine 5'-monophosphate synthase / UMP synthase (PYRE-F) (UMPS) (R08231_c)
   5-FU + 5-Phospho-alpha-D-ribose 1-diphosphate -> 5-Fluorouridine monophosphate + Pyrophosphate_c  (cytosol)
   Genes: AT3G54470

5. thymidine kinase, putative (R08233_c)
   5-Fluorodeoxyuridine + ATP_c -> 5-Fluorodeoxyuridine monophosphate + ADP_c  (cytosol)
   Genes: TK1a or TK1b

6. ATXDH1 (XANTHINE DEHYDROGENASE 1); xanthine dehydrogenase (R08235_c)
   6-Mercaptopurin + 2 H2O_c + 2 Oxygen_c -> 6-Thiourate + 2 H2O2  (cytosol)
   Genes: XDH1

7. phosphoribosyltransferase family protein (R08237_c)
   5-Phospho-alpha-D-ribose 1-diphosphate + 6-Mercaptopurin -> 6-Thioinosine 5'-monophosphate + Pyrophosphate_c  (cytosol)
   Genes: HGPT

8. inosine-5'-monophosphate dehydrogenase, putative (R08240_c)
   6-Thioinosine 5'-monophosphate + H2O_c + NAD+ -> 6-Thioxanthine 5'-monophosphate + H+_c + NADH  (cytosol)
   Genes: AT1G16350 or AT1G79470

9. GMP synthase (glutamine-hydrolyzing), putative / glutamine amidotransferase, putative (R08244_c)
   6-Thioxanthine 5'-monophosphate + ATP_c + H2O_c + L-Glutamine_c -> 6-Thioguanosine monophosphate + AMP_c + L-Glutamate_c + Pyrophosphate_c  (cytosol)
   Genes: AT1G63660

10. phosphoribosyltransferase family protein (R08238_c)
   5-Phospho-alpha-D-ribose 1-diphosphate + 6-Methylmercaptopurine -> 6-Methylthiopurine 5'-monophosphate ribonucleotide + Pyrophosphate_c  (cytosol)
   Genes: HGPT

11. inosine triphosphate pyrophosphatase, putative / HAM1 family protein (R08243_c)
   6-Mercaptopurine ribonucleoside triphosphate + H2O_c -> 6-Thioinosine 5'-monophosphate + Pyrophosphate_c  (cytosol)
   Genes: AT4G13720

12. phosphoribosyltransferase family protein (R08245_c)
   5-Phospho-alpha-D-ribose 1-diphosphate + Thioguanine -> 6-Thioguanosine monophosphate + Pyrophosphate_c  (cytosol)
   Genes: HGPT